One subsystem of Path2Models BMID000000142281, a genome-scale metabolic model of Burkholderia cepacia GG4: 1 reaction and 1 gene.
The model assigns no subsystems; reactions are grouped by the KEGG pathway of their KEGG reaction, so a group may be only a fragment of its pathway. Arrows are two-way because the pipeline did not curate directions.

- indole + D-glyceraldehyde 3-phosphate <=> (1S,2R)-1-C-(indol-3-yl)glycerol 3-phosphate(2-) in the intracellular. (1S,2R)-1-C-(indol-3-yl)glycerol 3-phosphate D-glyceraldehyde-3-phosphate-lyase (EC 4.1.2.8, 4.2.1.20), encoded by GEM_4801.

Subsystem: Benzoxazinoid biosynthesis